myo-inositol degradation I in an organism or community that the file does not name
Subsystem of Rectum.out.p_ctg.gfa.seq.fa.len.circular.fa.058 (ParkinsonLab/ChickenGIT_modeling), a genome-scale metabolic model of an organism or community that the file does not name. It holds 4 reactions and 2 genes.

1. 2-Deoxy-5-keto-D-gluconic acid 6-phosphate Dihydroxyacetone phosphate-lyase, EC 4.1.2.29
   DKHP ⇌ 3-Oxopropanoate + Glycerone-phosphate  (cytosol)
   Genes: Rectum_out_p_ctg_gfa_seq_fa_len_circular_643354_644289

2. 3-Oxopropanoate:NAD+ oxidoreductase (decarboxylating, CoA-acetylating), EC 1.2.1.18
   NAD + CoA + 3-Oxopropanoate → NADH + Acetyl-CoA + CO2  (cytosol)
   Genes: Rectum_out_p_ctg_gfa_seq_fa_len_circular_595350_596777
   KEGG R00705; MetaNetX MNXR101665

3. 3-Oxopropanoate:NADP+ oxidoreductase (decarboxylating, CoA-acetylating), EC 1.2.1.18
   CoA + NADP + 3-Oxopropanoate → Acetyl-CoA + NADPH + CO2  (cytosol)
   Genes: Rectum_out_p_ctg_gfa_seq_fa_len_circular_595350_596777
   KEGG R00706; MetaNetX MNXR106650

4. 3-oxopropanoate:NADP+ oxidoreductase (CoA-malonylating), EC 1.2.1.18
   CoA + NADP + 3-Oxopropanoate ⇌ H+ + NADPH + Malonyl-CoA  (cytosol)
   Genes: Rectum_out_p_ctg_gfa_seq_fa_len_circular_595350_596777
   KEGG R00740; MetaNetX MNXR106663